Lipid Metabolism in an organism or community that the file does not name
Subsystem of SRR9220043.asm1 (Gibbons-Lab/2021_microbiome_course_data), a genome-scale metabolic model of an organism or community that the file does not name. It holds 7 reactions and 3 genes.
The model file names no subsystems; reactions are grouped by the subsystem or pathway that their identifiers have in BiGG, VMH, KEGG or MetaCyc, so a group may be only a fragment of its pathway.

- D-Glucarate [extracellular space] <-> D-Glucarate [cytosol]. Transport by Glut-5 Transporter into Extracellular Space, no gene assigned.
- ATP + (R)-Glycerate -> 3-Phospho-D-glycerate + ADP + H+ in the cytosol. Glycerate kinase, encoded by k141_24_36.
- Sn-Glycero-3-phosphocholine + H2O -> Choline + Glycerol 3-phosphate + H+ in the extracellular space. Glycerophosphodiester phosphodiesterase (Glycerophosphocholine), encoded by k141_21_51.
- Glycerophosphoglycerol + H2O -> Glycerol 3-phosphate + Glycerol + H+ in the extracellular space. Glycerophosphodiester phosphodiesterase (Glycerophosphoethanolamine), encoded by k141_21_51.
- Glycerophosphoserine + H2O -> Glycerol 3-phosphate + H+ + L-Serine in the extracellular space. Glycerophosphodiester phosphodiesterase (Glycerophosphoserine), encoded by k141_21_51.
- Glycerophosphoglycerol [extracellular space] + H2O [cytosol] -> Glycerol 3-phosphate [cytosol] + Glycerol [cytosol] + H+ [cytosol]. Glycerophosphodiester phosphodiesterase (Glycerophosphoglycerol), encoded by k141_21_51.
- H2O + NAD+ <-> AMP + NMN + 2 H+ in the cytosol. NAD diphosphatase, peroxisomal, encoded by k141_12_171.

Genes: k141_24_36, k141_21_51, k141_12_171